1283.980 (emmamglass/Bacterial_Pathogens_GENRE_Database): D-Arginine and D-ornithine metabolism
Organism: Staphylococcus haemolyticus
5 reactions and 3 genes.
The model file names no subsystems; reactions are grouped by the subsystem or pathway that their identifiers have in BiGG, VMH, KEGG or MetaCyc, so a group may be only a fragment of its pathway.
Identifiers like mdu:MDUV_00200 are KEGG genes, often of other species, which seem to stand in for this genome's matching genes.

1. D-Threo-2,4-Diaminopentanoate:Nadp+ Oxidoreductase(Deaminating) (rxn02931_c), EC 1.4.1.12
   2,4-Diaminopentanoate + H2O + NADP <-> 2-Amino-4-oxopentanoate + NADPH + NH3 + H+  (cytosol)
   Genes: mdu:MDUV_00200

2. D-threo-2,4-diaminopentanoate:NAD+ oxidoreductase (deaminating) (rxn02930_c), EC 1.4.1.12
   H2O + NAD + 2,4-Diaminopentanoate <-> NADH + NH3 + H+ + 2-Amino-4-oxopentanoate  (cytosol)
   Genes: mdu:MDUV_00200

3. D-Arginine:2-oxoglutarate aminotransferase (rxn06281_c), EC 2.6.1.21
   D-Arginine + 2-Oxo acid <-> 2-Oxo-5-guanidinopentanoate + D-Amino acid  (cytosol)
   Genes: sha:SH1172

4. D-Ornithine:2-oxoglutarate aminotransferase (rxn06168_c), EC 2.6.1.21
   D-Ornithine + 2-Oxo acid <-> 2-Oxo-5-aminovalerate + D-Amino acid  (cytosol)
   Genes: sha:SH1172

5. Ornithine Racemase (rxn00472_c), EC 5.1.1.10, 5.1.1.12, 5.1.1.9
   Ornithine <-> D-Ornithine  (cytosol)
   Genes: sha:SH0862

Genes: mdu:MDUV_00200, sha:SH1172, sha:SH0862